Valine, leucine and isoleucine degradation - Helicobacter pylori F32
KEGG pathway heq00280
Organism: Helicobacter pylori F32 (Prokaryotes > Bacteria > Campylobacterota > Helicobacter)
Projected from a reference pathway through KEGG orthologs, so not all of it need apply to this organism.
Class: Metabolism > Amino acid metabolism

Reactions:
* L-Leucine <=> 4-Methyl-2-oxopentanoate. L-Leucine + 2-Oxoglutarate <=> 4-Methyl-2-oxopentanoate + L-Glutamate (R01090, EC 2.6.1.42). Catalysed by branched-chain amino acid aminotransferase: ilvE (HPF32_1355).
* Acetyl-CoA <=> Acetoacetyl-CoA. 2 Acetyl-CoA <=> CoA + Acetoacetyl-CoA (R00238, EC 2.3.1.9). Catalysed by acetyl-CoA C-acetyltransferase: thl (HPF32_0634).
* Acetoacetate <=> Acetoacetyl-CoA. Succinyl-CoA + Acetoacetate <=> Succinate + Acetoacetyl-CoA (R00410, EC 2.8.3.5). Catalysed by 3-oxoacid CoA-transferase subunit A: scoA (HPF32_0633); 3-oxoacid CoA-transferase subunit B: scoB (HPF32_0632).
* L-Valine <=> 3-Methyl-2-oxobutanoic acid. L-Valine + 2-Oxoglutarate <=> 3-Methyl-2-oxobutanoic acid + L-Glutamate (R01214, EC 2.6.1.42). Catalysed by branched-chain amino acid aminotransferase: ilvE.
* L-Isoleucine <=> (S)-3-Methyl-2-oxopentanoic acid. L-Isoleucine + 2-Oxoglutarate <=> (S)-3-Methyl-2-oxopentanoic acid + L-Glutamate (R02199, EC 2.6.1.42). Catalysed by branched-chain amino acid aminotransferase: ilvE.
